Methionine and cysteine metabolism in Salmonella enterica subsp enterica serovar Newport str CVM 22425
Subsystem of AGORA2 Salmonella enterica subsp enterica serovar Newport str CVM 22425, a genome-scale metabolic model of Salmonella enterica subsp enterica serovar Newport str CVM 22425, version 2.01. It holds 28 reactions and 37 genes.

1. Methyltransferase (5MTHCYST), EC 2.1.1.-
   5 Methyltetrahydropteroyltri L glutamate + S-Adenosyl-L-homocysteine + H+ <-> S-Adenosyl-L-methionine + Tetrahydropteroyltri L glutamate  (cytosol)
   Genes: WP_000154189.1 or SEEN425_RS20210

2. S-adenosyl-L-methionine:S-adenosyl-L-methionine 3-amino-3-carboxypropyltransferase (AMTH3A3CPT)
   3 S-Adenosyl-L-methionine <-> 3 5-Methylthioadenosine + 4 H+ + Nicotianamine  (cytosol)
   Genes: WP_000987842.1 or SEEN425_RS12360

3. Adenosylhomocysteinase (AHC), EC 3.3.1.1
   S-Adenosyl-L-homocysteine + H2O <-> Adenosine + L-homocysteine  (cytosol)
   Genes: WP_001007166.1

4. Cystathionine Beta-Synthase (CYSTS), EC 4.2.1.22
   L-homocysteine + L-serine -> L-cystathionine + H2O  (cytosol)
   Genes: 796730.3.204_7.peg or 796730.3.215_5.peg or 796730.3.2218_7.peg

5. cystathionine b-lyase (CYSTL), EC 4.4.1.8
   L-cystathionine + H2O -> L-homocysteine + Ammonium + Pyruvate  (cytosol)
   Genes: 796730.3.4204_18.peg

6. Methionine Synthase (METS), EC 2.1.1.13
   5-Methyltetrahydrofolate + L-homocysteine -> H+ + L-methionine + 5,6,7,8-Tetrahydrofolate  (cytosol)
   Genes: 796730.3.3442.peg

7. Methionine Adenosyltransferase (METAT), EC 2.5.1.6
   ATP + H2O + L-methionine -> S-Adenosyl-L-methionine + phosphate + Diphosphate  (cytosol)
   Genes: SEEN425_RS15735

8. methionine g lyase (METGL), EC 4.4.1.11
   H2O + L-methionine -> 2-Oxobutanoate + Methanethiol + Ammonium  (cytosol)
   Genes: WP_001128188.1 or SEEN425_RS09800

9. O-succinylhomoserine lyase (elimination), reversible (SHSL4r), EC 4.2.99.9
   H2O + O-Succinyl-L-homoserine <-> 2-Oxobutanoate + H+ + Ammonium + Succinate  (cytosol)
   Genes: WP_000197217.1 or SEEN425_RS21090

10. O-succinylhomoserine lyase reversible (SHSL1r), EC 4.2.99.9
   L-cysteine + O-Succinyl-L-homoserine <-> L-cystathionine + H+ + Succinate  (cytosol)
   Genes: SEEN425_RS21090 or WP_000197217.1

11. L-methionine methanethiol-lyase (METML)
   L-methionine <-> 2-Aminobut-2-enoate + Methanethiol  (cytosol)
   Genes: WP_001128188.1 or SEEN425_RS09800

12. L-methionine-S-oxide reductase, reversible (METSOXR1r), EC 1.8.4.13, 1.8.4.14
   L-Methionine Sulfoxide + Reduced thioredoxin <-> H2O + L-methionine + Oxidized thioredoxin  (cytosol)
   Genes: SEEN425_RS22790

13. cysteine synthase (Thiosulfate) (CYSS3r), EC 2.5.1.47
   O-Acetyl-L-serine + Reduced thioredoxin + thiosulfate(2-) <-> Acetate + L-cysteine + H+ + Sulfite + Oxidized thioredoxin  (cytosol)
   Genes: SEEN425_RS12360 or WP_000987842.1

14. Cysteine Desulfhydrase (CYSDS), EC 4.4.1.1
   L-cysteine + H2O -> Hydrogen sulfide + Ammonium + Pyruvate  (cytosol)
   Genes: SEEN425_RS16115 or WP_000130260.1

15. cysteine synthase (CYSS), EC 2.5.1.47
   O-Acetyl-L-serine + Hydrogen sulfide -> Acetate + L-cysteine + H+  (cytosol)
   Genes: 796730.3.204_7.peg or 796730.3.215_5.peg or 796730.3.2218_7.peg

16. O-Acetyl-L-homoserine succinate-lyase (adding cysteine) (METB1), EC 2.5.1.48
   O-Acetyl-L-homoserine + L-cysteine -> Acetate + L-cystathionine + H+  (cytosol)
   Genes: 796730.3.2593.peg

17. 3-sulfolactate bisulfite-lyase (SLBSL)
   3-Sulfolactate <-> H+ + Pyruvate + Sulfite  (cytosol)
   Genes: SEEN425_RS06950 or WP_001237787.1

18. 3-Mercaptopyruvate:Cyanide Sulfurtransferase (HMR_6515), EC 2.8.1.2
   3-mercaptopyruvate + Sulfite -> Pyruvate + thiosulfate(2-)  (cytosol)
   Genes: WP_000090729.1 or SEEN425_RS03355

19. 5 methyltetrahydropteroyltriglutamate homocysteine S methyltransferase (MTHPTGHM), EC 2.1.1.14
   5 Methyltetrahydropteroyltri L glutamate + L-homocysteine -> L-methionine + Tetrahydropteroyltri L glutamate  (cytosol)
   Genes: 796730.3.1979_18.peg

20. S-adenosylhomocysteine nucleosidase reversible (AHCYSNS_r), EC 3.2.2.9
   S-Adenosyl-L-homocysteine + H2O <-> Adenine + S-Ribosyl-L-homocysteine  (cytosol)
   Genes: SEEN425_RS24810 and SEEN425_RS24810

21. S-ribosylhomocysteine cleavage enzyme (RHCCE), EC 4.4.1.21
   S-Ribosyl-L-homocysteine -> 4,5-dihydroxy-2,3-pentanedione + L-homocysteine  (cytosol)
   Genes: SEEN425_RS14160 or WP_001130194.1

22. homoserine O-succinyltransferase (HSST), EC 2.3.1.46
   L-homoserine + Succinyl-CoA -> CoA + O-Succinyl-L-homoserine  (cytosol)
   Genes: 796730.3.3450.peg

23. 3-Mercaptolactate:NAD+ Oxidoreductase (MCLOR), EC 1.1.1.27
   3-Mercaptolactate + NAD+ <-> H+ + 3-mercaptopyruvate + NADH  (cytosol)
   Genes: SEEN425_RS18830

24. 3-Mercaptopyruvate Sulfurtransferase (MCPST), EC 2.8.1.2
   hydrogen cyanide + 3-mercaptopyruvate -> H+ + Pyruvate + thiocyanate  (cytosol)
   Genes: WP_000090729.1 or SEEN425_RS03355

25. RE3009C
   Phosphoadenosine phosphosulfate + Reduced thioredoxin -> 2 H+ + adenosine 3,5-bismonophosphate(4-) + Sulfite + Oxidized thioredoxin  (cytosol)
   Genes: unknown gene and SEEN425_RS14855

26. Serine acetyltransferase (EC 2.3.1.30) (SERATi)
   Acetyl-CoA + L-serine -> O-Acetyl-L-serine + CoA  (cytosol)
   Genes: 796730.3.3460_1.peg

27. 2-keto-4-methylthiobutyrate transamination (UNK3), EC 2.6.1.5, 2.6.1.57
   2-keto-4-methylthiobutyrate + L-glutamate -> 2-Oxoglutarate + L-methionine  (cytosol)
   Genes: SEEN425_RS02040

28. L-Serine Ammonia-Lyase Ec:4.3.1.17 (r0060)
   L-serine -> Ammonium + Pyruvate  (cytosol)
   Genes: WP_000622071.1 or ((SEEN425_RS11145 or SEEN425_RS09065 or SEEN425_RS16540 or SEEN425_RS15025) and (SEEN425_RS09065 or SEEN425_RS11145 or SEEN425_RS15025 or SEEN425_RS16540))